Fructose and mannose Metabolism in Komagataella pastoris
Subsystem of Pichia pastoris GEM model (genmnz/ashry), a genome-scale metabolic model of Komagataella pastoris. It holds 3 reactions.

1. mannose-1-phosphate guanylyltransferase (GDP), EC 2.7.7.22
   H+ + GDP + D-Mannose 1-phosphate <-> Phosphate + GDP-D-mannose  (cytosol)

2. D-Glucitol:NAD+ 2-oxidoreductase, EC 2.7.1.1
   ATP + D-Sorbitol -> H+ + ADP + D-Sorbitol 6-phosphate  (cytosol)

3. sorbitol-6-phosphate dehydrogenase, EC 1.1.1.140
   NAD+ + D-Sorbitol 6-phosphate <-> H+ + NADH + D-Fructose 6-phosphate  (cytosol)